One subsystem of AGORA2 Helicobacter pylori Hp P 2b, a genome-scale metabolic model of Helicobacter pylori Hp P 2b, version 2.01: 4 reactions and 3 genes.
Reactions are grouped by the subsystem they have in other AGORA2 strains.

1. Dimethylallyltranstransferase, EC 2.5.1.1
   Dimethylallyl diphosphate + Isopentenyl diphosphate -> Geranyl diphosphate + Diphosphate  (cytoplasm)
   Genes: unknown genes and AYS08_RS04875

2. Geranyltranstransferase, EC 2.5.1.10
   Geranyl diphosphate + Isopentenyl diphosphate -> Farnesyl diphosphate + Diphosphate  (cytoplasm)
   Genes: (unknown gene and AYS08_RS04875 and unknown genes or AYS08_RS04875

3. Farnesyltranstransferase (Trans, Trans, Cis-Geranylgeranyl Diphosphate-Generating), EC 2.5.1.-
   Farnesyl diphosphate + Isopentenyl diphosphate -> Diphosphate + trans,trans,cis-Geranylgeranyl diphosphate  (cytoplasm)
   Genes: AYS08_RS06600

4. Squalene epoxidase (nad[c])
   H+ + NADH + O2 + squalene -> (S)-2,3-epoxysqualene + H2O + NAD+  (cytoplasm)
   Genes: WP_000494605.1

Subsystem: Cholesterol metabolism